Purine catabolism in Escherichia coli KTE214
Subsystem of AGORA2 Escherichia coli KTE214, a genome-scale metabolic model of Escherichia coli KTE214, version 2.01. It holds 17 reactions and 29 genes.

- 5-amino-1-(5-phospho-D-ribosyl)imidazole-4-carboxylate + proton => 5-amino-1-(5-phospho-D-ribosyl)imidazole + Carbon dioxide in the cytosol. 5aizc decarboxylase (EC 4.1.1.21), encoded by (A173_RS17245 and A173_RS17240) or A173_RS17245 or A173_RS17240.
- 5-Hydroxyisourate + Water <=> 5-Hydroxy-2-oxo-4-ureido-2,5-dihydro-1H-imidazole-5-carboxylate + proton in the cytosol. 5-Hydroxyisourate amidohydrolase, encoded by A173_RS14475 or WP_000126520.1.
- Adenosine + Water + proton => Inosine + Ammonium in the cytosol. Adenosine Deaminase (EC 3.5.4.4), encoded by WP_000567511.1 or A173_RS11205.
- Inosine + hydrogenphosphate <=> Hypoxanthine + alpha-D-Ribose 1-phosphate in the cytosol. Purine-Nucleoside Phosphorylase (Inosine) (EC 2.4.2.1, 2.4.2.15), encoded by A173_RS20040 or A173_RS07030 or (WP_000283878.1 or WP_000224879.1).
- Deoxyinosine + hydrogenphosphate <=> 2-Deoxy-D-ribose 1-phosphate + Hypoxanthine in the cytosol. Purine-Nucleoside Phosphorylase (Deoxyinosine) (EC 2.4.2.1, 2.4.2.4), encoded by A173_RS20040 or A173_RS07030 or (WP_000283878.1 or WP_000224879.1).
- 2-deoxyadenosine + hydrogenphosphate <=> 2-Deoxy-D-ribose 1-phosphate + Adenine in the cytosol. Purine-Nucleoside Phosphorylase (Deoxyadenosine) (EC 2.4.2.1), encoded by A173_RS20040 or A173_RS07030 or (WP_000283878.1 or WP_000224879.1).
- Deoxyguanosine + hydrogenphosphate <=> 2-Deoxy-D-ribose 1-phosphate + Guanine in the cytosol. Purine-Nucleoside Phosphorylase (Deoxyguanosine) (EC 2.4.2.1, 2.4.2.4), encoded by A173_RS20040 or A173_RS07030 or (WP_000283878.1 or WP_000224879.1).
- Guanine + Water + proton => Ammonium + Xanthine in the cytosol. Guanine Deaminase (EC 3.5.4.3), encoded by (A173_RS04965 or WP_000012245.1) or (WP_000567511.1 or A173_RS11205).
- Diphosphate + Xanthosine 5-phosphate <=> 5-Phospho-alpha-D-ribose 1-diphosphate + Xanthine in the cytosol. Xanthine phosphoribosyltransferase, reversible (EC 2.4.2.22, 2.4.2.8), encoded by A173_RS19310 or A173_RS18445 or WP_001291991.1.
- Water + Nicotinamide adenine dinucleotide + Xanthine => proton + Nicotinamide adenine dinucleotide - reduced + Urate in the cytosol. Xanthine:NAD+ Oxidoreductase (EC 1.17.1.4), encoded by A173_RS05045 and A173_RS05040 and A173_RS05050.
- Guanosine + hydrogenphosphate <=> Guanine + alpha-D-Ribose 1-phosphate in the cytosol. Purine-Nucleoside Phosphorylase (Guanosine) (EC 2.4.2.1, 2.4.2.15), encoded by A173_RS20040 or A173_RS07030 or (WP_000224879.1 or WP_000283878.1).
- Nebularine + hydrogenphosphate <=> Purine + alpha-D-Ribose 1-phosphate in the cytosol. Purine nucleoside:orthophosphate ribosyltransferase, encoded by WP_000283878.1 or WP_000224879.1.
- Adenosine + Water => Adenine + D-ribose in the cytosol. adenosine hydrolase (EC 3.2.2.8), encoded by A173_RS19810 or A173_RS19805 or A173_RS08140.
- Allantoin + Water => allantoate + proton in the cytosol. allantoinase (EC 3.5.2.5), encoded by A173_RS17295.
- Water + IMP => Inosine + hydrogenphosphate in the cytosol. 5-Nucleotidase (IMP) (EC 3.1.3.5, 3.1.3.99), encoded by A173_RS22915 or A173_RS17420 or A173_RS22925 or A173_RS22930.
- Nicotinamide adenine dinucleotide + (-)-Ureidoglycolate => proton + Nicotinamide adenine dinucleotide - reduced + Oxalureate in the cytosol. ureidoglycolate dehydrogenase (EC 1.1.1.154), encoded by (A173_RS17270 or WP_000703882.1 or WP_000214542.1) or (A173_RS17270 or WP_000703882.1 or WP_000214542.1).
- Nicotinamide adenine dinucleotide phosphate + (-)-Ureidoglycolate <=> proton + Nicotinamide adenine dinucleotide phosphate - reduced + Oxalureate in the cytosol. (S)-urdglyc[c]:nad[c]P+ oxidoreductase (EC 1.1.1.154), encoded by (WP_000214542.1 or A173_RS17270 or WP_000703882.1) or (WP_000214542.1 or WP_000703882.1 or A173_RS17270).